Chloroalkane and chloroalkene degradation in Methanosarcina mazei (strain ATCC BAA-159 / DSM 3647 / Goe1 / Go1 / JCM 11833 / OCM 88)
Subsystem of Path2Models BMID000000140453, a genome-scale metabolic model of Methanosarcina mazei (strain ATCC BAA-159 / DSM 3647 / Goe1 / Go1 / JCM 11833 / OCM 88). It holds 9 reactions and 15 genes.
The model assigns no subsystems; reactions are grouped by the KEGG pathway of their KEGG reaction, so a group may be only a fragment of its pathway. Arrows are two-way because the pipeline did not curate directions.

- 2 H(+) + reduced ferredoxin + H2O + ATP + acetylene <=> oxidized ferredoxin + ADP + phosphate + ethene in the intracellular. reduced ferredoxin:acetylene oxidoreductase (ATP-hydrolysing) (EC 1.18.6.1), encoded by cfbC [MM_0514] or nifH [MM_0719] or nifD [MM_0722] or nifK [MM_0723]. KEGG R05496.
- H2O + trans-3-Chloroallyl aldehyde <=> 2 H(+) + 3-chloroacrylate in the intracellular. R05237 (EC 1.2.1.3), encoded by MM_RS00260 [MM_0048]. KEGG R05237.
- H2O + cis-3-Chloroallyl aldehyde <=> 2 H(+) + cis-3-Chloroacrylic acid in the intracellular. R05238 (EC 1.2.1.3), encoded by MM_RS00260 [MM_0048]. KEGG R05238.
- H(+) + glycolate + Cl(-) <=> chloroacetate + H2O in the intracellular. Chloroacetic acid halidohydrolase (EC 3.8.1.10, 3.8.1.2, 3.8.1.3, 3.8.1.9), encoded by MetaCyc_GCK2_1422_MONOMER. KEGG R05287.
- 2 H(+) + NADH(2-) + chloroacetate <=> chloroacetaldehyde + H2O + NAD(+) in the intracellular. Chloroacetaldehyde:NAD+ oxidoreductase (EC 1.2.1.-, 1.2.1.3), encoded by MM_RS00260 [MM_0048]. KEGG R05286.
- H(+) + NADH(2-) + acetyl-CoA(4-) <=> CoA + oxirane + NAD(+) in the intracellular. R05351 (EC 1.1.1.-), encoded by MM_RS05840 [MM_1122] or MM_RS05995 [MM_1154] or MM_RS06120 [MM_1180] or MM_RS08580 [MM_1656] or MM_RS14910 [MM_2873] or MM_RS15875 [MM_3052]. KEGG R05351.
- H(+) + NADH(2-) + trans-3-Chloroallyl aldehyde <=> 3-chloroprop-2-en-1-ol + NAD(+) in the intracellular. trans-3-Chloro-2-propene-1-ol:NAD+ oxidoreductase (EC 1.1.1.1), encoded by MM_RS14360 [MM_2769]. KEGG R05233.
- H(+) + NADH(2-) + cis-3-Chloroallyl aldehyde <=> cis-3-chloroprop-2-en-1-ol + NAD(+) in the intracellular. cis-3-chloro-2-propene-1-ol:NAD+ oxidoreductase (EC 1.1.1.1), encoded by MM_RS14360 [MM_2769]. KEGG R05234.
- H2O + formaldehyde + NAD(+) <=> 2 H(+) + NADH(2-) + formate in the intracellular. Formaldehyde:NAD+ oxidoreductase (EC 1.2.1.22, 1.2.1.24, 1.2.1.3, 1.2.1.32, 1.2.1.46, 1.5.1.12), encoded by MM_RS03915 [MM_0749] or MetaCyc_GCK2_769_MONOMER. KEGG R00604.

Genes: cfbC, nifH, nifD, nifK, MM_RS05840, MM_RS05995, MM_RS06120, MM_RS08580, MM_RS14910, MM_RS15875, MM_RS14360, MM_RS00260, MM_RS03915, MetaCyc_GCK2_769_MONOMER, MetaCyc_GCK2_1422_MONOMER